Metabolic pathways - Pseudomonas putida KT2440 (part 6 of 10)
KEGG pathway ppu01100
Organism: Pseudomonas putida KT2440 (Prokaryotes > Bacteria > other Gammaproteobacteria > Pseudomonas)
Projected from a reference pathway through KEGG orthologs, so not all of it need apply to this organism.

Ectoine degradation, ectoine => aspartate (module M00919, partly present)
(1) Ectoine <=> N(alpha)-Acetyl-L-2,4-diaminobutyrate. Ectoine + H2O <=> N(alpha)-Acetyl-L-2,4-diaminobutyrate (R09800, EC 3.5.4.44). Catalysed by ectoine hydrolase: PP_4432.
(2) N(alpha)-Acetyl-L-2,4-diaminobutyrate <=> L-2,4-Diaminobutanoate. N(alpha)-Acetyl-L-2,4-diaminobutyrate + H2O <=> L-2,4-Diaminobutanoate + Acetate (R09801, EC 3.5.1.125). Catalysed by N2-acetyl-L-2,4-diaminobutanoate deacetylase: PP_4423.
(3) L-2,4-Diaminobutanoate <=> L-Aspartate 4-semialdehyde. L-Glutamate + L-Aspartate 4-semialdehyde <=> 2-Oxoglutarate + L-2,4-Diaminobutanoate (R06977, EC 2.6.1.76). Catalysed by diaminobutyrate-2-oxoglutarate transaminase: PP_2800, pvdH (PP_4223); L-2,4-diaminobutyrate transaminase: PP_4421.
(4) L-Aspartate 4-semialdehyde <=> L-Aspartate. Reaction R09805. No gene is listed for this step.

Thiamine salvage pathway, HMP/HET => TMP (module M00899, partly present)
(1) 5-(2-Hydroxyethyl)-4-methylthiazole <=> 4-Methyl-5-(2-phosphooxyethyl)thiazole. Reaction R04448. No gene is listed for this step.
(2) New starting compound: 4-Amino-5-hydroxymethyl-2-methylpyrimidine <=> 4-Amino-2-methyl-5-(phosphooxymethyl)pyrimidine. ATP + 4-Amino-5-hydroxymethyl-2-methylpyrimidine <=> ADP + 4-Amino-2-methyl-5-(phosphooxymethyl)pyrimidine (R03471, EC 2.7.1.49). Catalysed by hydroxymethylpyrimidine/phosphomethylpyrimidine kinase: thiD.
(3) 4-Amino-2-methyl-5-(phosphooxymethyl)pyrimidine <=> 4-Amino-5-hydroxymethyl-2-methylpyrimidine diphosphate. Reaction R04509 (thiD), as in step 7 of module M00895.
(4) 4-Amino-5-hydroxymethyl-2-methylpyrimidine diphosphate + 4-Methyl-5-(2-phosphooxyethyl)thiazole <=> Thiamin monophosphate. 4-Amino-5-hydroxymethyl-2-methylpyrimidine diphosphate + 4-Methyl-5-(2-phosphooxyethyl)thiazole <=> Diphosphate + Thiamin monophosphate (R03223, EC 2.5.1.3). Catalysed by thiamine-phosphate pyrophosphorylase: thiE.

Polyamine biosynthesis, arginine => agmatine => putrescine => spermidine (module M00133, partly present)
(1) L-Arginine <=> Agmatine. L-Arginine <=> Agmatine + CO2 (R00566, EC 4.1.1.19). Catalysed by arginine decarboxylase: ldcC (PP_4140); arginine decarboxylase: speA (PP_0567).
(2) Agmatine <=> Putrescine. Agmatine + H2O <=> Putrescine + Urea (R01157, EC 3.5.3.11). Catalysed by agmatinase: speB (PP_2196).
(3) New starting compound: S-Adenosyl-L-methionine <=> S-Adenosylmethioninamine. Reaction R00178. No gene is listed for this step.
(4) S-Adenosylmethioninamine + Putrescine <=> Spermidine. Reaction R01920. No gene is listed for this step.

Acylglycerol degradation (module M00098, partly present)
(1) Triacylglycerol <=> 1,2-Diacyl-sn-glycerol. Triacylglycerol + H2O <=> 1,2-Diacyl-sn-glycerol + Fatty acid (R02250, EC 3.1.1.3). Catalysed by triacylglycerol lipase: lip (PP_4854).
(2) 1,2-Diacyl-sn-glycerol <=> 1-Acylglycerol. 1,2-Diacyl-sn-glycerol + H2O <=> 1-Acylglycerol + Fatty acid (R02687, EC 3.1.1.3). Catalysed by triacylglycerol lipase: lip.
(3) 1-Acylglycerol <=> Glycerol. Reaction R01351. No gene is listed for this step.

Galactose degradation, Leloir pathway, galactose => alpha-D-glucose-1P (module M00632, partly present)
(1) D-Galactose <=> alpha-D-Galactose (R10619, EC 5.1.3.3). Catalysed by aldose 1-epimerase: PP_1165.
(2) alpha-D-Galactose <=> alpha-D-Galactose 1-phosphate. Reaction R01092. No gene is listed for this step.
(3) alpha-D-Galactose 1-phosphate + UDP-glucose <=> UDP-alpha-D-galactose + D-Glucose 1-phosphate. Reaction R00955. No gene is listed for this step.
(4) UDP-alpha-D-galactose <=> UDP-glucose. UDP-glucose <=> UDP-alpha-D-galactose (R00291, EC 5.1.3.2). Catalysed by UDP-glucose 4-epimerase: PP_0501, galE (PP_3129).

Glycogen degradation, glycogen => glucose-6P (module M00855, partly present)
(1) Starch <=> D-Glucose 1-phosphate. Starch + Orthophosphate <=> Amylose + D-Glucose 1-phosphate (R02111, EC 2.4.1.1). Catalysed by glycogen phosphorylase: glgP (PP_5041); 4-alpha-glucanotransferase: malQ (PP_4052).
(2) D-Glucose 1-phosphate <=> D-Glucose 6-phosphate (R08639, EC 5.4.2.2). Catalysed by phosphoglucomutase: pgm; phosphomannomutase / phosphoglucomutase: cpsG, algC.

GDP-DDmanHep biosynthesis, sedoheptulose-7P => GDP-DDmanHep (module M01028, partly present)
(1) Sedoheptulose 7-phosphate <=> D-glycero-alpha-D-manno-Heptose 7-phosphate (R09769, EC 5.3.1.28). Catalysed by D-sedoheptulose 7-phosphate isomerase: diaA.
(2) D-glycero-alpha-D-manno-Heptose 7-phosphate <=> D-glycero-alpha-D-manno-Heptose 1,7-bisphosphate. Reaction R09770. No gene is listed for this step.
(3) D-glycero-alpha-D-manno-Heptose 1,7-bisphosphate <=> D-glycero-alpha-D-manno-Heptose 1-phosphate. D-glycero-alpha-D-manno-Heptose 1,7-bisphosphate + H2O <=> D-glycero-alpha-D-manno-Heptose 1-phosphate + Orthophosphate (R09771, EC 3.1.3.83). Catalysed by D-glycero-D-manno-heptose 1,7-bisphosphate phosphatase: gmhB.
(4) D-glycero-alpha-D-manno-Heptose 1-phosphate <=> GDP-D-glycero-alpha-D-manno-heptose. Reaction R09772. No gene is listed for this step.

Dimethylsulfoniopropionate (DMSP) degradation, demethylation pathway, DMSP => methanethiol (module M00990, partly present)
(1) S,S-Dimethyl-beta-propiothetin <=> 3-(Methylthio)propanoate. Reaction R10333. No gene is listed for this step.
(2) 3-(Methylthio)propanoate <=> 3-(Methylthio)propanoyl-CoA. ATP + 3-(Methylthio)propanoate + CoA <=> AMP + Diphosphate + 3-(Methylthio)propanoyl-CoA (R10820, EC 6.2.1.44). Catalysed by 3-(methylthio)propionyl---CoA ligase: PP_2795, PP_3553.
(3) 3-(Methylthio)propanoyl-CoA <=> 3-(Methylthio)acryloyl-CoA. 3-(Methylthio)propanoyl-CoA + Acceptor <=> 3-(Methylthio)acryloyl-CoA + Reduced acceptor (R11130, EC 1.3.99.41). Catalysed by 3-(methylsulfanyl)propanoyl-CoA dehydrogenase: PP_0368, PP_0370, PP_2048, PP_3554.
(4) 3-(Methylthio)acryloyl-CoA <=> Methanethiol + Acetaldehyde. Reaction R10936. No gene is listed for this step.

Zeaxanthin biosynthesis, lycopene => beta-carotene => zeaxanthin (module M01045, partly present)
(1) Lycopene <=> gamma-Carotene. Reaction R05341. No gene is listed for this step.
(2) gamma-Carotene <=> beta-Carotene. Reaction R03824. No gene is listed for this step.
(3) beta-Carotene => beta-Cryptoxanthin. beta-Carotene + 2 Reduced ferredoxin + H+ + Oxygen <=> beta-Cryptoxanthin + 2 Oxidized ferredoxin + H2O (R07558, EC 1.14.15.24). Catalysed by beta-carotene 3-hydroxylase: crtZ (PP_3246).
(4) beta-Cryptoxanthin => Zeaxanthin. beta-Cryptoxanthin + 2 Reduced ferredoxin + H+ + Oxygen <=> Zeaxanthin + 2 Oxidized ferredoxin + H2O (R07559, EC 1.14.15.24). Catalysed by beta-carotene 3-hydroxylase: crtZ.

Further reactions
* 3-Oxopropanoate <=> 3-Hydroxypropanoate. 3-Hydroxypropanoate + NADP+ <=> 3-Oxopropanoate + NADPH + H+ (R09289, EC 1.1.1.-). Catalysed by 3-hydroxy acid dehydrogenase / malonic semialdehyde reductase: PP_0488, ydfG (PP_4862).
* 3-Hydroxypropionyl-CoA <=> Propenoyl-CoA. 3-Hydroxypropionyl-CoA <=> Propenoyl-CoA + H2O (R03045, EC 4.2.1.17). Catalysed by enoyl-CoA hydratase: PP_2217, paaF; 3-hydroxyacyl-CoA dehydrogenase / enoyl-CoA hydratase / 3-hydroxybutyryl-CoA epimerase / enoyl-CoA isomerase: fadB.
* 2-Hydroxymuconate <=> gamma-Oxalocrotonate (R03966, EC 5.3.2.6). Catalysed by 4-oxalocrotonate tautomerase: PP_2504.
* 4-Hydroxy-2-oxopentanoate <=> Pyruvate + Acetaldehyde. Acetaldehyde + Pyruvate <=> 4-Hydroxy-2-oxopentanoate (R00750, EC 4.1.3.39). Catalysed by 4-hydroxy 2-oxovalerate aldolase: PP_1791.
* 2-Hydroxy-5-methyl-cis,cis-muconate <=> 2-Oxo-5-methyl-cis-muconate (R05389, EC 5.3.2.6). Catalysed by 4-oxalocrotonate tautomerase: PP_2504.
* 3-Oxo-OPC8-CoA <=> OPC6-CoA. OPC6-CoA + Acetyl-CoA <=> CoA + 3-Oxo-OPC8-CoA (R07891, EC 2.3.1.16). Catalysed by acetyl-CoA acyltransferase: fadA, pcaF-II.
* 3-Oxo-OPC6-CoA <=> OPC4-CoA. OPC4-CoA + Acetyl-CoA <=> CoA + 3-Oxo-OPC6-CoA (R07895, EC 2.3.1.16). Catalysed by acetyl-CoA acyltransferase: fadA, pcaF-II.
* 3-Oxo-OPC4-CoA <=> (+)-7-Isojasmonic acid CoA. (+)-7-Isojasmonic acid CoA + Acetyl-CoA <=> CoA + 3-Oxo-OPC4-CoA (R07899, EC 2.3.1.16). Catalysed by acetyl-CoA acyltransferase: fadA, pcaF-II.
* 2-Oxoglutarate <=> L-Glutamate. L-Glutamate + NADP+ + H2O <=> 2-Oxoglutarate + Ammonia + NADPH + H+ (R00248, EC 1.4.1.13, 1.4.1.4). Catalysed by glutamate dehydrogenase (NADP+): gdhA (PP_0675); glutamate synthase (NADPH) large chain: gltB (PP_5076); glutamate synthase (NADPH) small chain: gltD (PP_5075).
* 5'-Methylthioadenosine <=> 5-Methylthio-D-ribose. 5'-Methylthioadenosine + H2O <=> Adenine + 5-Methylthio-D-ribose (R01401, EC 3.2.2.9). Catalysed by adenosylhomocysteine nucleosidase: PP_3254.
* 5'-Methylthioadenosine <=> S-Methyl-5-thio-D-ribose 1-phosphate. 5'-Methylthioadenosine + Orthophosphate <=> Adenine + S-Methyl-5-thio-D-ribose 1-phosphate (R01402, EC 2.4.2.28). Catalysed by purine-nucleoside/S-methyl-5'-thioadenosine phosphorylase / adenosine deaminase: yfiH.
* S-Methyl-5-thio-D-ribose 1-phosphate <=> S-Methyl-5-thio-D-ribulose 1-phosphate (R04420, EC 5.3.1.23). Catalysed by methylthioribose-1-phosphate isomerase: mtnA (PP_1766).
* 1,2-Dihydroxy-5-(methylthio)pent-1-en-3-one <=> 4-Methylthio-2-oxobutanoic acid. 1,2-Dihydroxy-5-(methylthio)pent-1-en-3-one + Oxygen <=> 4-Methylthio-2-oxobutanoic acid + Formate (R07364, EC 1.13.11.54). Catalysed by 1,2-dihydroxy-3-keto-5-methylthiopentene dioxygenase: PP_1832.
* 4-Methylthio-2-oxobutanoic acid <=> L-Methionine. 4-Methylthio-2-oxobutanoic acid + L-Glutamate <=> L-Methionine + 2-Oxoglutarate (R07396, EC 2.6.1.57). Catalysed by aromatic-amino-acid transaminase: tyrB, amaC.
* trans-Anhydromevalonate 5-phosphate <=> Isopentenyl phosphate. trans-Anhydromevalonate 5-phosphate <=> Isopentenyl phosphate + CO2 (R12895, EC 4.1.1.126). Catalysed by flavin prenyltransferase: PP_0548.
* 2-Phosphoglycolate <=> Glycolate. 2-Phosphoglycolate + H2O <=> Glycolate + Orthophosphate (R01334, EC 3.1.3.18). Catalysed by phosphoglycolate phosphatase: PP_0094, PP_0416, PP_1907.
* Glycolate + Oxygen <=> Glyoxylate + Hydrogen peroxide (R00475, EC 1.1.3.15). Catalysed by glycolate dehydrogenase FAD-linked subunit: glcD (PP_3745); glycolate dehydrogenase FAD-binding subunit: glcE (PP_3746); glycolate dehydrogenase iron-sulfur subunit: glcF (PP_3747).
* Hydroxypyruvate <=> D-Glycerate. D-Glycerate + NADP+ <=> Hydroxypyruvate + NADPH + H+ (R01392, EC 1.1.1.79, 1.1.1.81). Catalysed by glyoxylate/hydroxypyruvate/2-ketogluconate reductase: ghrB.
* Uridine <=> alpha-D-Ribose 1-phosphate. Uridine + Orthophosphate <=> Uracil + alpha-D-Ribose 1-phosphate (R01876, EC 2.4.2.2). Catalysed by purine/pyrimidine-nucleoside phosphorylase: PP_4248.
* D-Ribulose 1-phosphate <=> Glycerone phosphate. D-Ribulose 1-phosphate <=> Glycerone phosphate + Glycolaldehyde (R12696, EC 4.1.2.17). Catalysed by L-fuculose-phosphate aldolase: PP_2037.
* Demethylmenaquinol <=> Menaquinol. Demethylmenaquinol + S-Adenosyl-L-methionine <=> Menaquinol + S-Adenosyl-L-homocysteine (R09736, EC 2.1.1.163). Catalysed by demethylmenaquinone methyltransferase / 2-methoxy-6-polyprenyl-1,4-benzoquinol methylase: ubiE.
* UDP-glucose <=> UDP-glucuronate. UDP-glucose + H2O + 2 NAD+ <=> UDP-glucuronate + 2 NADH + 2 H+ (R00286, EC 1.1.1.22). Catalysed by UDPglucose 6-dehydrogenase: udg (PP_2926).
* 3,4-Dihydroxy-L-phenylalanine <=> 4,5-seco-Dopa. 3,4-Dihydroxy-L-phenylalanine + Oxygen <=> 4,5-seco-Dopa (R08836, EC 1.13.11.-). Catalysed by 4,5-DOPA dioxygenase extradiol: ygiD (PP_1869).
* Coproporphyrin III <=> Fe-coproporphyrin III. Fe-coproporphyrin III + 2 H+ <=> Coproporphyrin III + Fe2+ (R11329, EC 4.99.1.9). Catalysed by protoporphyrin/coproporphyrin ferrochelatase: hemH.
* Pyruvate <=> L-Alanine. L-Alanine + 2-Oxoglutarate <=> Pyruvate + L-Glutamate (R00258, EC 2.6.1.2). Catalysed by alanine-synthesizing transaminase: alaA (PP_1872).
* N-Acetyl-L-citrulline <=> L-Citrulline. N-Acetyl-L-citrulline + H2O <=> Acetate + L-Citrulline (R09107, EC 3.5.1.16). Catalysed by acetylornithine deacetylase: PP_3571, argE.
* Anthraniloyl-CoA <=> 2-Methylquinolin-4-ol. Anthraniloyl-CoA + 2 Malonyl-CoA <=> 2-Methylquinolin-4-ol + 3 CO2 + 3 CoA (R12049, EC 2.3.1.-). Catalysed by acyl carrier protein: acpP (PP_1915).
* Indoleglycerol phosphate <=> Indole. Indoleglycerol phosphate <=> Indole + D-Glyceraldehyde 3-phosphate (R02340, EC 4.2.1.20). Catalysed by tryptophan synthase alpha chain: trpA; tryptophan synthase beta chain: trpB.
* 2,3,4,5-Tetrahydrodipicolinate <=> LL-2,6-Diaminoheptanedioate. LL-2,6-Diaminoheptanedioate + 2-Oxoglutarate <=> 2,3,4,5-Tetrahydrodipicolinate + L-Glutamate + H2O (R07613, EC 2.6.1.83). Catalysed by LL-diaminopimelate aminotransferase: aspC (PP_3786).
* Acetyl phosphate <=> Acetyl-CoA. Acetyl-CoA + Orthophosphate <=> CoA + Acetyl phosphate (R00230, EC 2.3.1.8). Catalysed by phosphate acetyltransferase: pta (PP_0774).
* Acetate <=> Acetyl-CoA. ATP + Acetate + CoA <=> AMP + Diphosphate + Acetyl-CoA (R00235, EC 6.2.1.1). Catalysed by acetyl-CoA synthetase: PP_2213, acsA-I (PP_4487), acsA-II (PP_4702).
* 5,10-Methylenetetrahydrofolate <=> 5-Methyltetrahydrofolate. 5-Methyltetrahydrofolate + NAD+ <=> 5,10-Methylenetetrahydrofolate + NADH + H+ (R07168, EC 1.5.1.54). Catalysed by methylenetetrahydrofolate reductase (NADH): PP_4638, metF (PP_4977).
* L-4-Hydroxyphenylglycine + L-Arginine + L-Serine <=> Nocardicin G. 5 ATP + 3 L-4-Hydroxyphenylglycine + L-Arginine + L-Serine + H2O <=> 5 AMP + 5 Diphosphate + Nocardicin G + L-4-Hydroxyphenylglycyl-L-arginine (R10880). Catalysed by MbtH protein: PP_3808.
* D-Glyceraldehyde 3-phosphate <=> 3-Phospho-D-glycerate. D-Glyceraldehyde 3-phosphate + NADP+ + H2O <=> 3-Phospho-D-glycerate + NADPH + H+ (R01058, EC 1.2.1.9). Catalysed by glyceraldehyde-3-phosphate dehydrogenase (NADP+): PP_3443.
* 5-Aminopentanal <=> 5-Aminopentanoate. 5-Aminopentanal + NAD+ + H2O <=> 5-Aminopentanoate + NADH + H+ (R12215, EC 1.2.1.19). Catalysed by aminobutyraldehyde dehydrogenase: patD (PP_1481), prr (PP_2801).
* Thiamin monophosphate <=> Thiamine. Thiamin monophosphate + H2O <=> Thiamine + Orthophosphate (R02135, EC 3.1.3.100). Catalysed by ribosome biogenesis GTPase / thiamine phosphate phosphatase: rsgA (PP_4903).
* L-Tryptophan <=> Tryptamine. L-Tryptophan <=> Tryptamine + CO2 (R00685, EC 4.1.1.105, 4.1.1.28). Catalysed by aromatic-L-amino-acid/L-tryptophan decarboxylase: PP_2552.
* L-Threonine <=> 2-Oxobutanoate. L-Threonine <=> 2-Oxobutanoate + Ammonia (R00996, EC 4.3.1.19). Catalysed by threonine dehydratase: PP_3191, ilvA-I, PP_4430, ilvA-II; L-serine/L-threonine ammonia-lyase: PP_2930.
* S-Adenosyl-L-homocysteine <=> S-Ribosyl-L-homocysteine. S-Adenosyl-L-homocysteine + H2O <=> S-Ribosyl-L-homocysteine + Adenine (R00194, EC 3.2.2.9). Catalysed by adenosylhomocysteine nucleosidase: PP_3254.
* L-Cystathionine <=> L-Cysteine. L-Cystathionine + H2O <=> L-Cysteine + Ammonia + 2-Oxobutanoate (R01001, EC 4.4.1.1). Catalysed by cystathionine gamma-lyase: PP_4594.
* 7,8-Dihydroneopterin 3'-triphosphate <=> 6-Pyruvoyltetrahydropterin. 7,8-Dihydroneopterin 3'-triphosphate <=> 6-Pyruvoyltetrahydropterin + Triphosphate (R04286, EC 4.2.3.12). Catalysed by 6-pyruvoyltetrahydropterin/6-carboxytetrahydropterin synthase: queD.
* L-Tyrosine <=> Tyramine. L-Tyrosine <=> Tyramine + CO2 (R00736, EC 4.1.1.28). Catalysed by aromatic-L-amino-acid/L-tryptophan decarboxylase: PP_2552.
* Ammonia <=> L-Glutamine. ATP + L-Glutamate + Ammonia <=> ADP + Orthophosphate + L-Glutamine (R00253, EC 6.3.1.2). Catalysed by glutamine synthetase: puuA-I (PP_2178), PP_3148, PP_4399, PP_4547, glnA (PP_5046), spuB (PP_5183), spuI (PP_5184), puuA-II (PP_5299).
* (2R)-3-Sulfolactate <=> 3-Sulfopyruvate. (2R)-3-Sulfolactate + NAD+ <=> 3-Sulfopyruvate + NADH + H+ (R07136, EC 1.1.1.37). Catalysed by malate dehydrogenase: mdh.
* Propanoyl-CoA <=> Propenoyl-CoA. Electron-transferring flavoprotein + Propanoyl-CoA <=> Reduced electron-transferring flavoprotein + Propenoyl-CoA (R04432, EC 1.3.8.1). Catalysed by butyryl-CoA dehydrogenase: acd.
* 3-Oxopropanoate <=> Acetyl-CoA. 3-Oxopropanoate + CoA + NAD+ <=> Acetyl-CoA + CO2 + NADH + H+ (R00705, EC 1.2.1.18, 1.2.1.27). Catalysed by malonate-semialdehyde dehydrogenase (acetylating) / methylmalonate-semialdehyde dehydrogenase: mmsA-I (PP_0597), mmsA-II (PP_4667).
* 3-Oxopropanoate <=> Acetyl-CoA. 3-Oxopropanoate + CoA + NADP+ <=> Acetyl-CoA + CO2 + NADPH + H+ (R00706, EC 1.2.1.18). Catalysed by malonate-semialdehyde dehydrogenase (acetylating) / methylmalonate-semialdehyde dehydrogenase: mmsA-I, mmsA-II.
* O-Phospho-L-homoserine <=> L-Threonine. O-Phospho-L-homoserine + H2O <=> L-Threonine + Orthophosphate (R01466, EC 4.2.3.1). Catalysed by threonine synthase: PP_0662, thrC (PP_1471).
* Acetoacetate <=> (R)-3-Hydroxybutanoate. (R)-3-Hydroxybutanoate + NAD+ <=> Acetoacetate + NADH + H+ (R01361, EC 1.1.1.30). Catalysed by 3-hydroxybutyrate dehydrogenase: hbdH (PP_3073).
* 1-Dephospho-KDO2-lipid A <=> 1-PEtN-KDO2-lipid A. Phosphatidylethanolamine + 1-Dephospho-KDO2-lipid A <=> Diacylglycerol + 1-PEtN-KDO2-lipid A (R12202, EC 2.7.8.43). Catalysed by lipid A ethanolaminephosphotransferase: PP_0024, PP_4592.
* 8-Amino-7-(carboxyamino)nonanoate <=> Dethiobiotin. 8-Amino-7-(carboxyamino)nonanoate + ATP <=> Dethiobiotin + ADP + Orthophosphate (R12934, EC 6.3.3.3). Catalysed by dethiobiotin synthetase: bioD.
* CDP-4-dehydro-6-deoxy-D-glucose <=> CDP-4-dehydro-3,6-dideoxy-D-glucose. CDP-4-dehydro-3,6-dideoxy-D-glucose + NAD+ + H2O <=> CDP-4-dehydro-6-deoxy-D-glucose + NADH + H+ (R03391, EC 1.17.1.1). Catalysed by CDP-4-dehydro-6-deoxyglucose reductase, E3: PP_5212.
* CDP-4-dehydro-6-deoxy-D-glucose <=> CDP-4-dehydro-3,6-dideoxy-D-glucose. CDP-4-dehydro-3,6-dideoxy-D-glucose + NADP+ + H2O <=> CDP-4-dehydro-6-deoxy-D-glucose + NADPH + H+ (R03392, EC 1.17.1.1). Catalysed by CDP-4-dehydro-6-deoxyglucose reductase, E3: PP_5212.
* 1D-myo-Inositol 3-phosphate <=> myo-Inositol. 1D-myo-Inositol 3-phosphate + H2O <=> myo-Inositol + Orthophosphate (R01187, EC 3.1.3.25). Catalysed by myo-inositol-1(or 4)-monophosphatase: suhB (PP_0838).
* N-Acetylputrescine <=> N4-Acetylaminobutanal. N-Acetylputrescine + H2O + Oxygen <=> N4-Acetylaminobutanal + Ammonia + Hydrogen peroxide (R04025, EC 1.4.3.4). Catalysed by monoamine oxidase: PP_4983.
* 5-Hydroxy-L-tryptophan <=> Serotonin. 5-Hydroxy-L-tryptophan <=> Serotonin + CO2 (R02701, EC 4.1.1.28). Catalysed by aromatic-L-amino-acid/L-tryptophan decarboxylase: PP_2552.
* 3,4-Dihydroxy-L-phenylalanine <=> Dopamine. 3,4-Dihydroxy-L-phenylalanine <=> Dopamine + CO2 (R02080, EC 4.1.1.28). Catalysed by aromatic-L-amino-acid/L-tryptophan decarboxylase: PP_2552.
* (S)-Malate <=> Pyruvate + CO2. (S)-Malate + NADP+ <=> Pyruvate + CO2 + NADPH + H+ (R00216, EC 1.1.1.40). Catalysed by malate dehydrogenase (oxaloacetate-decarboxylating)(NADP+): maeB (PP_5085).
* sn-Glycerol 3-phosphate <=> 1-Acyl-sn-glycerol 3-phosphate. sn-Glycerol 3-phosphate + Acyl-CoA <=> 1-Acyl-sn-glycerol 3-phosphate + CoA (R00851, EC 2.3.1.15). Catalysed by glycerol-3-phosphate O-acyltransferase: plsB (PP_1520).
* 1-Acyl-sn-glycerol 3-phosphate <=> Phosphatidate. Phosphatidate + CoA <=> 1-Acyl-sn-glycerol 3-phosphate + Acyl-CoA (R02241, EC 2.3.1.51). Catalysed by 1-acyl-sn-glycerol-3-phosphate acyltransferase: PP_0058, plsC (PP_1844).
* (S)-1-Pyrroline-5-carboxylate <=> L-Proline. L-Proline + NAD+ <=> (S)-1-Pyrroline-5-carboxylate + NADH + H+ (R01248, EC 1.5.1.2). Catalysed by pyrroline-5-carboxylate reductase: proI.
* N6-Hydroxy-L-lysine <=> N6-Acetyl-N6-hydroxy-L-lysine. Acetyl-CoA + N6-Hydroxy-L-lysine <=> CoA + N6-Acetyl-N6-hydroxy-L-lysine (R03168, EC 2.3.1.102). Catalysed by acetyl CoA:N6-hydroxylysine acetyl transferase: pvdY (PP_4245).
* alpha-Carotene <=> Zeinoxanthin. alpha-Carotene + 2 Reduced ferredoxin + H+ + Oxygen <=> Zeinoxanthin + 2 Oxidized ferredoxin + H2O (R07530, EC 1.14.15.24). Catalysed by beta-carotene 3-hydroxylase: crtZ.
* Canthaxanthin <=> Phoenicoxanthin. Canthaxanthin + 2 Reduced ferredoxin + H+ + Oxygen <=> Phoenicoxanthin + 2 Oxidized ferredoxin + H2O (R07568, EC 1.14.15.24). Catalysed by beta-carotene 3-hydroxylase: crtZ.
* Phoenicoxanthin <=> Astaxanthin. Phoenicoxanthin + 2 Reduced ferredoxin + H+ + Oxygen <=> Astaxanthin + 2 Oxidized ferredoxin + H2O (R07572, EC 1.14.15.24). Catalysed by beta-carotene 3-hydroxylase: crtZ.
* Prephenate <=> 3-(4-Hydroxyphenyl)pyruvate. Prephenate + NAD+ <=> 3-(4-Hydroxyphenyl)pyruvate + CO2 + NADH + H+ (R01728, EC 1.3.1.12). Catalysed by cyclohexadieny/prephenate dehydrogenase / 3-phosphoshikimate 1-carboxyvinyltransferase: PP_1770.
* L-Ornithine <=> D-Ornithine (R00672, EC 5.1.1.10). Catalysed by amino-acid racemase: alr.
* L-Arogenate <=> L-Phenylalanine. L-Arogenate <=> L-Phenylalanine + H2O + CO2 (R00691, EC 4.2.1.51). Catalysed by chorismate mutase / prephenate dehydratase: pheA.
* L-Ornithine <=> Putrescine. L-Ornithine <=> Putrescine + CO2 (R00670, EC 4.1.1.17). Catalysed by ornithine decarboxylase: speC (PP_0864).
* Nitrite <=> Ammonia. Ammonia + 3 NAD+ + 2 H2O <=> Nitrite + 3 NADH + 3 H+ (R00787, EC 1.7.1.15). Catalysed by nitrite reductase (NADH) large subunit: nirB (PP_1705); nitrite reductase (NADH) small subunit: nirD (PP_1706).
* D-Arginine <=> 5-Guanidino-2-oxopentanoate. D-Arginine + Acceptor + H2O <=> 5-Guanidino-2-oxopentanoate + Ammonia + Reduced acceptor (R11018, EC 1.4.99.6). Catalysed by D-arginine dehydrogenase: dauA (PP_2246).
* Thiosulfate <=> Tetrathionate. 2 Thiosulfate + 2 Ferricytochrome c <=> Tetrathionate + 2 Ferrocytochrome c (R00029, EC 1.8.2.2). Catalysed by thiosulfate dehydrogenase: PP_3822.
* UDP-N-acetyl-alpha-D-glucosamine <=> UDP-N-acetyl-D-mannosamine (R00420, EC 5.1.3.14). Catalysed by UDP-N-acetylglucosamine 2-epimerase (non-hydrolysing): rffE (PP_1811).
* Hexadecanoic acid <=> Palmitoyl-CoA. ATP + Hexadecanoic acid + CoA <=> AMP + Palmitoyl-CoA + Diphosphate (R01280, EC 6.2.1.3). Catalysed by long-chain-fatty-acid---CoA ligase: fadD-I (PP_4549), fadD-II (PP_4550).
* Ubiquinone + NADH + H+ => Ubiquinol + NAD+. Ubiquinone + NADH + H+ + 4 H+ <=> Ubiquinol + NAD+ + 4 H+ (R11945, EC 7.1.1.2). Catalysed by NADH-quinone oxidoreductase subunit A: nuoA (PP_4119); NADH-quinone oxidoreductase subunit B: nuoB (PP_4120); NADH-quinone oxidoreductase subunit E: nuoE (PP_4122); NADH-quinone oxidoreductase subunit F: nuoF (PP_4123); NADH-quinone oxidoreductase subunit G: nuoG (PP_4124); NADH-quinone oxidoreductase subunit H: nuoH (PP_4125); NADH-quinone oxidoreductase subunit I: nuoI (PP_4126); NADH-quinone oxidoreductase subunit J: nuoJ (PP_4127); NADH-quinone oxidoreductase subunit K: nuoK (PP_4128); NADH-quinone oxidoreductase subunit L: nuoL (PP_4129); NADH-quinone oxidoreductase subunit M: nuoM (PP_4130); NADH-quinone oxidoreductase subunit N: nuoN (PP_4131); NADH-quinone oxidoreductase subunit C/D: nuoC (PP_4121).
* D-Ribose 5-phosphate <=> 5-Phospho-alpha-D-ribose 1-diphosphate. ATP + D-Ribose 5-phosphate <=> AMP + 5-Phospho-alpha-D-ribose 1-diphosphate (R01049, EC 2.7.6.1). Catalysed by ribose-phosphate pyrophosphokinase: prs (PP_0722), PP_2744.
* Thiosulfate <=> Sulfate. Thiosulfate + 5 H2O + 8 Ferricytochrome c <=> 2 Sulfate + 8 Ferrocytochrome c + 10 H+ (R10151). Catalysed by sulfur-oxidizing protein SoxY: PP_2677.
* 2-Oxoadipate <=> Glutaryl-CoA. 2-Oxoadipate + CoA + NAD+ <=> Glutaryl-CoA + CO2 + NADH + H+ (R01933, EC 1.2.1.-). Catalysed by dihydrolipoyl dehydrogenase: lpdG, lpdV, lpd; 2-oxoglutarate dehydrogenase E2 component (dihydrolipoamide succinyltransferase): sucB.
* 3-Dehydroshikimate <=> 3,4-Dihydroxybenzoate. 3-Dehydroshikimate <=> 3,4-Dihydroxybenzoate + H2O (R01627, EC 4.2.1.118). Catalysed by 3-dehydroshikimate dehydratase: quiC (PP_2554).
* Malonyl-[acyl-carrier protein] + Hexadecanoyl-[acp] <=> 3-Oxostearoyl-[acp]. Hexadecanoyl-[acp] + Malonyl-[acyl-carrier protein] <=> 3-Oxostearoyl-[acp] + Acyl-carrier protein + CO2 (R07762, EC 2.3.1.179, 2.3.1.41). Catalysed by 3-oxoacyl-[acyl-carrier-protein] synthase I: fabB; 3-oxoacyl-[acyl-carrier-protein] synthase II: fabF, PP_3303.
* 3-Oxostearoyl-[acp] <=> (3R)-3-Hydroxyoctadecanoyl-[acyl-carrier protein]. 3-Oxostearoyl-[acp] + NADPH + H+ <=> (3R)-3-Hydroxyoctadecanoyl-[acyl-carrier protein] + NADP+ (R07763, EC 1.1.1.100). Catalysed by 3-oxoacyl-[acyl-carrier protein] reductase: PP_0581, PP_1852, fabG, PP_2540, PP_2783.
* (3R)-3-Hydroxyoctadecanoyl-[acyl-carrier protein] <=> (2E)-Octadecenoyl-[acp]. (3R)-3-Hydroxyoctadecanoyl-[acyl-carrier protein] <=> (2E)-Octadecenoyl-[acp] + H2O (R07764, EC 2.3.1.-, 4.2.1.-). Catalysed by 3-hydroxyacyl-[acyl-carrier-protein] dehydratase: fabZ.
* Retinol <=> Retinal. Retinol + NAD+ <=> Retinal + NADH + H+ (R02124, EC 1.1.1.1). Catalysed by S-(hydroxymethyl)glutathione dehydrogenase / alcohol dehydrogenase: frmA (PP_1616); alcohol dehydrogenase, propanol-preferring: adhP (PP_3839).
* Links beta-Carotene and Zeaxanthin. beta-Carotene + 4 Reduced ferredoxin + 2 H+ + 2 Oxygen <=> Zeaxanthin + 4 Oxidized ferredoxin + 2 H2O (R09747, EC 1.14.15.24). Catalysed by beta-carotene 3-hydroxylase: crtZ.
* CoA <=> Acyl-carrier protein. CoA + Apo-[acyl-carrier protein] <=> Adenosine 3',5'-bisphosphate + Acyl-carrier protein (R01625, EC 2.7.8.7). Catalysed by enterobactin synthetase component D / holo-[acyl-carrier protein] synthase: PP_1183.
* Acyl-carrier protein <=> Pantetheine 4'-phosphate. Acyl-carrier protein + H2O <=> Pantetheine 4'-phosphate + Apo-[acyl-carrier protein] (R01623, EC 3.1.4.14). Catalysed by acyl carrier protein phosphodiesterase: PP_0922.
* Pantetheine 4'-phosphate <=> Dephospho-CoA. Dephospho-CoA + H2O <=> Pantetheine 4'-phosphate + AMP (R03036, EC 3.6.1.9). Catalysed by nucleoside triphosphate diphosphatase: mazG (PP_1657).
* Acetoacetyl-CoA <=> Acetoacetate. Succinyl-CoA + Acetoacetate <=> Succinate + Acetoacetyl-CoA (R00410, EC 2.8.3.5). Catalysed by 3-oxoacid CoA-transferase subunit A: atoA (PP_3122); 3-oxoacid CoA-transferase subunit B: atoB.
* Acetoacetyl-CoA <=> Acetoacetate. ATP + Acetoacetate + CoA <=> AMP + Diphosphate + Acetoacetyl-CoA (R01357, EC 6.2.1.16). Catalysed by acetoacetyl-CoA synthetase: aacs (PP_3071).
* Acetoacetyl-CoA <=> (S)-3-Hydroxybutanoyl-CoA. (S)-3-Hydroxybutanoyl-CoA + NADP+ <=> Acetoacetyl-CoA + NADPH + H+ (R01976, EC 1.1.1.157). Catalysed by 3-hydroxybutyryl-CoA dehydrogenase: paaC, paaH, hbd.
* (S)-3-Hydroxybutanoyl-CoA <=> (R)-3-Hydroxybutanoyl-CoA (R03276, EC 5.1.2.3). Catalysed by 3-hydroxyacyl-CoA dehydrogenase / enoyl-CoA hydratase / 3-hydroxybutyryl-CoA epimerase / enoyl-CoA isomerase: fadB.
* (R)-3-Hydroxybutanoyl-CoA <=> Poly-beta-hydroxybutyrate. n (R)-3-Hydroxybutanoyl-CoA <=> Poly-beta-hydroxybutyrate + n CoA (R04254, EC 2.3.1.304). Catalysed by poly[(R)-3-hydroxyalkanoate] polymerase subunit PhaC: phaA (PP_5003), phaC-II (PP_5005).
* Crotonoyl-CoA <=> Butanoyl-CoA. Butanoyl-CoA + NAD+ <=> Crotonoyl-CoA + NADH + H+ (R01171, EC 1.3.1.44). Catalysed by enoyl-[acyl-carrier protein] reductase / trans-2-enoyl-CoA reductase (NAD+): PP_4635.
* 3-Oxopropanoate <=> beta-Alanine. L-Alanine + 3-Oxopropanoate <=> Pyruvate + beta-Alanine (R00907, EC 2.6.1.18). Catalysed by beta-alanine--pyruvate transaminase: PP_0596.
* Propanoyl-CoA <=> Propanoyl phosphate. Propanoyl-CoA + Orthophosphate <=> Propanoyl phosphate + CoA (R00921, EC 2.3.1.8). Catalysed by phosphate acetyltransferase: pta.
* Propanoyl-CoA <=> 2-Methylacetoacetyl-CoA. Propanoyl-CoA + Acetyl-CoA <=> CoA + 2-Methylacetoacetyl-CoA (R00927, EC 2.3.1.16). Catalysed by acetyl-CoA acyltransferase: fadA, pcaF-II.
* Propanoyl-CoA <=> Enzyme N6-(S-propyldihydrolipoyl)lysine. Propanoyl-CoA + Enzyme N6-(dihydrolipoyl)lysine <=> CoA + Enzyme N6-(S-propyldihydrolipoyl)lysine (R10998, EC 2.3.1.168). Catalysed by 2-oxoisovalerate dehydrogenase E2 component (dihydrolipoyl transacylase): bkdB.
* Fumarate <=> L-Aspartate. L-Aspartate <=> Fumarate + Ammonia (R00490, EC 4.3.1.1). Catalysed by aspartate ammonia-lyase: aspA (PP_5338).
* L-Glutamate <=> L-Glutamine. L-Glutamine + H2O <=> L-Glutamate + Ammonia (R00256, EC 3.5.1.38, 6.3.5.5). Catalysed by carbamoyl-phosphate synthase large subunit: carB; carbamoyl-phosphate synthase small subunit: carA; glutamin-(asparagin-)ase: ansB (PP_2453).
* 2-Oxoglutaramate <=> 2-Oxoglutarate. 2-Oxoglutaramate + H2O <=> 2-Oxoglutarate + Ammonia (R00269, EC 3.5.1.3). Catalysed by omega-amidase: PP_0859.
* L-Glutamate <=> D-Glutamate (R00260, EC 5.1.1.3). Catalysed by glutamate racemase: murI (PP_0736).
* 2-Oxoglutarate <=> L-Glutamate. 2 L-Glutamate + NADP+ <=> L-Glutamine + 2-Oxoglutarate + NADPH + H+ (R00114, EC 1.4.1.13). Catalysed by glutamate synthase (NADPH) large chain: gltB; glutamate synthase (NADPH) small chain: gltD.
* L-Glutamate <=> (S)-1-Pyrroline-5-carboxylate. (S)-1-Pyrroline-5-carboxylate + NAD+ + 2 H2O <=> L-Glutamate + NADH + H+ (R00707, EC 1.2.1.88). Catalysed by RHH-type transcriptional regulator, proline utilization regulon repressor / proline dehydrogenase / delta 1-pyrroline-5-carboxylate dehydrogenase: putA.
* 2-Oxoglutarate <=> L-Glutamate. L-Glutamate + NAD+ + H2O <=> 2-Oxoglutarate + Ammonia + NADH + H+ (R00243, EC 1.4.1.2). Catalysed by glutamate dehydrogenase: gdhB (PP_2080).
* Glyoxylate <=> 2-Hydroxy-3-oxopropanoate. 2 Glyoxylate <=> 2-Hydroxy-3-oxopropanoate + CO2 (R00013, EC 4.1.1.47). Catalysed by tartronate-semialdehyde synthase: gcl (PP_4297).
* Glyoxylate <=> Glycolate. Glycolate + NADP+ <=> Glyoxylate + NADPH + H+ (R00465, EC 1.1.1.79). Catalysed by glyoxylate/hydroxypyruvate/2-ketogluconate reductase: ghrB.
* L-erythro-4-Hydroxyglutamate <=> L-1-Pyrroline-3-hydroxy-5-carboxylate. L-1-Pyrroline-3-hydroxy-5-carboxylate + NAD+ + 2 H2O <=> L-erythro-4-Hydroxyglutamate + NADH + H+ (R04444, EC 1.2.1.88). Catalysed by RHH-type transcriptional regulator, proline utilization regulon repressor / proline dehydrogenase / delta 1-pyrroline-5-carboxylate dehydrogenase: putA.
